Riboflavin metabolism in Lactiplantibacillus herbarum
Subsystem of Lactobacillus herbarum strain TCF032-E4 (Tjmoutinho/Lactobacillus), a genome-scale metabolic model of Lactiplantibacillus herbarum. It holds 8 reactions and 6 genes.
The model file names no subsystems; reactions are grouped by the subsystem or pathway that their identifiers have in BiGG, VMH, KEGG or MetaCyc, so a group may be only a fragment of its pathway.

- D-Ribulose5-phosphate => Formate + H+ + 3-4-dihydroxy-2-butanone4-phosphate in the cytosol. D-ribulose 5-phosphate formate-lyase (L-3,4-dihydroxybutan-2-one 4-phosphate-forming) (EC 4.1.99.12), encoded by 1670446_._3_._peg_._2368 and 1670446_._3_._peg_._2368.
- 4--1-D-Ribitylamino-5-aminouracil + 3-4-dihydroxy-2-butanone4-phosphate <=> 2 H2O + Phosphate + H+ + 6-7-Dimethyl-8--1-D-ribityllumazine in the cytosol. 5-amino-6-(D-ribitylamino)uracil butanedionetransferase (EC 2.5.1.78), encoded by 1670446_._3_._peg_._2369.
- H+ + 2 6-7-Dimethyl-8--1-D-ribityllumazine => Riboflavin + 4--1-D-Ribitylamino-5-aminouracil in the cytosol. 6,7-Dimethyl-8-(1-D-ribityl)lumazine:6,7-dimethyl-8-(1-D-ribityl)lumazine 2,3-butanediyltransferase (EC 2.5.1.9), encoded by 1670446_._3_._peg_._2367.
- ATP + Riboflavin <=> ADP + FMN + H+ in the cytosol. ATP:riboflavin 5'-phosphotransferase (EC 2.7.1.26), encoded by 1670446_._3_._peg_._2101 and 1670446_._3_._peg_._2101.
- ATP + FMN => PPi + FAD in the cytosol. ATP:FMN adenylyltransferase (EC 2.7.7.2), encoded by 1670446_._3_._peg_._2101 and 1670446_._3_._peg_._2101.
- 3 H2O + GTP => PPi + Formate + 3 H+ + 2,5-Diamino-6-(5'-phosphoribosylamino)-4-pyrimidineone in the cytosol. GTP 7,8-8,9-dihydrolase (diphosphate-forming) (EC 3.5.4.25), encoded by 1670446_._3_._peg_._2368.
- H2O + H+ + 2,5-Diamino-6-(5'-phosphoribosylamino)-4-pyrimidineone => NH3 + 5-Amino-6--5-phosphoribosylaminouracil in the cytosol. 2,5-Diamino-6-hydroxy-4-(5-phosphoribosylamino)-pyrimidine 2-aminohydrolase (EC 3.5.4.26), encoded by (1670446_._3_._peg_._2365 or 1670446_._3_._peg_._2366) and (1670446_._3_._peg_._2365 or 1670446_._3_._peg_._2366).
- NADP + 5-Amino-6--5-phosphoribitylaminouracil <=> NADPH + H+ + 5-Amino-6--5-phosphoribosylaminouracil in the cytosol. 5-amino-6-(5-phosphoribitylamino)uracil:NADP+ 1'-oxidoreductase (EC 1.1.1.193), encoded by (1670446_._3_._peg_._2365 or 1670446_._3_._peg_._2366) or (1670446_._3_._peg_._2365 or 1670446_._3_._peg_._2366).